MetaCyc:pyrimidine ribonucleosides salvage I in an organism or community that the file does not name
Subsystem of Model Exported from COBRA Toolbox (emilpaulitz/PCM), a genome-scale metabolic model of an organism or community that the file does not name. It holds 5 reactions and 2 genes.

reaction | equation | compartment | EC | gene rule | PMID
R00513_EXP_1: ATP:cytidine 5'-phosphotransferase | Adenosine 5-triphosphate + Cytidine + 0.0537798 prot_Q9LK34 => Adenosine 5-diphosphate + H+, proton + Cytidine 5-monophosphate | chloroplast | 2.7.1.213, 2.7.1.48 | At3g27190 | -
R01878: cytidine aminohydrolase | H2O, water + H+, proton + Cytidine + 0.447453 prot_standard => Uridine + Ammonia | chloroplast | 3.5.4.5 | - | -
R00964_EXP_1: ATP:uridine 5'-phosphotransferase | Adenosine 5-triphosphate + Uridine + 0.0537798 prot_Q9LK34 => Adenosine 5-diphosphate + H+, proton + Uridine 5-phosphate | chloroplast | 2.7.1.213, 2.7.1.48 | At3g27190 | -
R00964_EXP_2: ATP:uridine 5'-phosphotransferase | Adenosine 5-triphosphate + Uridine + 0.053998 prot_Q9FKS0 => Adenosine 5-diphosphate + H+, proton + Uridine 5-phosphate | chloroplast | 2.7.1.213, 2.7.1.48 | At5g40870 | -
R00513_EXP_2: ATP:cytidine 5'-phosphotransferase | Adenosine 5-triphosphate + Cytidine + 0.053998 prot_Q9FKS0 => Adenosine 5-diphosphate + H+, proton + Cytidine 5-monophosphate | chloroplast | 2.7.1.213, 2.7.1.48 | At5g40870 | -